One subsystem of 28110.68 (emmamglass/ProbioticsAndWomensHealth), a genome-scale metabolic model of Francisella philomiragia: 5 reactions and 2 genes.
The model file names no subsystems; reactions are grouped by the subsystem or pathway that their identifiers have in BiGG, VMH, KEGG or MetaCyc, so a group may be only a fragment of its pathway.
The model names genes by KEGG entries, such as hch:HCH_01597. These are probably homologs, not this organism's own genes.

1. 5alpha-cholest-7-en-3beta-ol, NAD(P)H:oxygen 5-oxidoreductase, EC 1.14.21.6
   Episterol + NADP ⇌ 5-Dehydroepisterol + NADPH + H+  (cytosol)
   Genes: hch:HCH_01597

2. R07491, EC 1.14.21.6, 1.3.3.-
   Episterol ⇌ 2 H+ + 5-Dehydroepisterol  (cytosol)
   Genes: hch:HCH_01597

3. rxn07317, EC 1.14.21.6
   delta7-Avenasterol ⇌ 5-Dehydroavenasterol + 2 H+  (cytosol)
   Genes: hch:HCH_01597

4. Delta7-Sterol-C5(6)-Desaturase, EC 1.14.21.6
   Lathosterol + NADPH + O2 + H+ → Provitamin D3 + 2 H2O + NADP  (cytosol)
   Genes: hch:HCH_01597

5. cholesterol ester acylhydrolase, EC 3.1.1.13
   Cholesterol ester + H2O ⇌ Cholesterol + Carboxylic acid + H+  (cytosol)
   Genes: zal:AZF00_06960

Genes: hch:HCH_01597, zal:AZF00_06960

Subsystem: Steroid biosynthesis